CLasA4_M15 (cristalzucsd/Liberibacter): Aminosugar Metabolism
Organism: an organism or community that the file does not name
4 reactions and 3 genes.

1. Glucosamine-1-phosphate N-acetyltransferase, EC 2.3.1.157, 2.3.1.4
   Acetyl-CoA + D-Glucosamine 1-phosphate → H+ + CoA + N-Acetyl-D-glucosamine 1-phosphate  (cytosol)
   Genes: VBICanLib130745_0878

2. UDP-N-acetylglucosamine diphosphorylase, EC 2.7.7.23
   H+ + UTP + N-Acetyl-D-glucosamine 1-phosphate → Diphosphate + UDP-N-acetyl-D-glucosamine  (cytosol)
   Genes: VBICanLib130745_0878

3. UDP-N-acetylglucosamine 1-carboxyvinyltransferase, EC 2.5.1.7
   Phosphoenolpyruvate + UDP-N-acetyl-D-glucosamine → Phosphate + UDP-N-acetyl-3-O-(1-carboxyvinyl)-D-glucosamine  (cytosol)
   Genes: VBICanLib130745_0591

4. Phosphoglucosamine mutase, EC 5.4.2.10
   D-Glucosamine 1-phosphate ⇌ D-Glucosamine 6-phosphate  (cytosol)
   Genes: VBICanLib130745_0709